Generated from BioCyc Pathway/Genome Database (eriwitt/HelpColForPTools): oleate biosynthesis IV (anaerobic)
Organism: an organism or community that the file does not name
13 reactions and 6 genes.

- a (2E)-dodec-2-enoyl-[acp] → a (3Z)-dodec-3-enoyl-[acp] in the CCO-CYTOSOL. RXN-16614 (EC 5.3.3.14), encoded by Swol_1847.
- a (3Z)-dodec-3-enoyl-[acp] + a malonyl-[acp] + H+ → a (5Z)-3-oxo-tetradec-5-enoyl-[acp] + a soluble [acyl-carrier protein] + CO2 in the CCO-CYTOSOL. RXN-16615 (EC 2.3.1.41, 2.3.1.179), encoded by (Swol_1848) or (Swol_1853).
- a (5Z)-3-oxo-tetradec-5-enoyl-[acp] + NADPH + H+ → a (3R,5Z)-3-hydroxy-tetradec-5-enoyl-[acp] + NADP+ in the CCO-CYTOSOL. RXN-16616 (EC 1.1.1.100), encoded by (Swol_1850) or (Swol_1910).
- a (3R,5Z)-3-hydroxy-tetradec-5-enoyl-[acp] → a (2E,5Z)-tetradeca-2,5-dienoyl-[acp] + H2O in the CCO-CYTOSOL. RXN-16619 (EC 4.2.1.59), encoded by Swol_1847.
- a (2E,5Z)-tetradeca-2,5-dienoyl-[acp] + NADH + H+ → a (5Z)-tetradec-5-enoyl-[acp] + NAD+ in the CCO-CYTOSOL. RXN-16620 (EC 1.3.1.9), encoded by Swol_1852.
- a (5Z)-tetradec-5-enoyl-[acp] + a malonyl-[acp] + H+ → a (7Z)-3-oxo-hexadec-7-enoyl-[acp] + a soluble [acyl-carrier protein] + CO2 in the CCO-CYTOSOL. RXN-16621 (EC 2.3.1.41, 2.3.1.179), encoded by (Swol_1848) or (Swol_1853).
- a (7Z)-3-oxo-hexadec-7-enoyl-[acp] + NADPH + H+ → a (3R,7Z)-3-hydroxy-hexadec-7-enoyl-[acp] + NADP+ in the CCO-CYTOSOL. RXN-16622 (EC 1.1.1.100), encoded by (Swol_1850) or (Swol_1910).
- a (3R,7Z)-3-hydroxy-hexadec-7-enoyl-[acp] → a (2E,7Z)-hexadeca-2,7-dienoyl-[acp] + H2O in the CCO-CYTOSOL. RXN-16623 (EC 4.2.1.59), encoded by Swol_1847.
- a (2E,7Z)-hexadeca-2,7-dienoyl-[acp] + NADH + H+ → a (7Z)-hexadec-7-enoyl-[acp] + NAD+ in the CCO-CYTOSOL. RXN-16624 (EC 1.3.1.9), encoded by Swol_1852.
- a (7Z)-hexadec-7-enoyl-[acp] + a malonyl-[acp] + H+ → a (9Z)-3-oxo-octadec-9-enoyl-[acp] + a soluble [acyl-carrier protein] + CO2 in the CCO-CYTOSOL. RXN-16625 (EC 2.3.1.41, 2.3.1.179), encoded by (Swol_1848) or (Swol_1853).
- a (9Z)-3-oxo-octadec-9-enoyl-[acp] + NADPH + H+ → a (3R,9Z)-3-hydroxy-octadec-9-enoyl-[acp] + NADP+ in the CCO-CYTOSOL. RXN-16626 (EC 1.1.1.100), encoded by (Swol_1850) or (Swol_1910).
- a (3R,9Z)-3-hydroxy-octadec-9-enoyl-[acp] → a (2E,9Z)-octadeca-2,9-dienoyl-[acp] + H2O in the CCO-CYTOSOL. RXN-16627 (EC 4.2.1.59), encoded by Swol_1847.
- a (2E,9Z)-octadeca-2,9-dienoyl-[acp] + NADH + H+ → an oleoyl-[acp] + NAD+ in the CCO-CYTOSOL. RXN-16628 (EC 1.3.1.9), encoded by Swol_1852.

Genes: Swol_1848, Swol_1853, Swol_1850, Swol_1910, Swol_1847, Swol_1852